Galactose metabolism in an organism or community that the file does not name
Subsystem of SRR9221915.asm1 (Gibbons-Lab/2021_microbiome_course_data), a genome-scale metabolic model of an organism or community that the file does not name. It holds 4 reactions and 2 genes.
The model file names no subsystems; reactions are grouped by the subsystem or pathway that their identifiers have in BiGG, VMH, KEGG or MetaCyc, so a group may be only a fragment of its pathway.

1. Galactose-6-phosphate isomerase (GAL6PI)
   D-Galactose 6-phosphate <-> D-Tagatose 6-phosphate  (cytosol)
   Genes: k141_15_21

2. CT6PT
   CTP + D-Tagatose 6-phosphate -> CDP + H+ + D-Tagatose 1,6-biphosphate  (cytosol)
   Genes: k141_25_139

3. UT6PT
   D-Tagatose 6-phosphate + UTP -> H+ + D-Tagatose 1,6-biphosphate + UDP  (cytosol)
   Genes: k141_25_139

4. Galactose 1 phosphate uridylyltransferase (GALT), EC 2.7.7.10, 2.7.7.64
   Alpha-D-Galactose 1-phosphate + H+ + UTP <-> Diphosphate + UDPgalactose  (cytosol)

Genes: k141_25_139, k141_15_21